Exchange and demand reactions in an organism or community that the file does not name
Subsystem of Leptothrix_0 (cgj-tang/MAMBO_MCMC_run), a genome-scale metabolic model of an organism or community that the file does not name. It holds 105 reactions.

Boundary reactions, extracellular_0, both ways: met-L-ala-L; L-Valine; Ala-Leu; Thyminose; Mg; Gly-Cys; H+; fe3; Citrate; Vitamin B12; methanesulfonate; K+; Zn2+; Phosphate; Arsenite; Gly-Tyr; Sulfate; L-Lysine; Fumarate; Spermidine; Dulcose; Sulfoacetate; Glycerol-3-phosphate; Cys-Gly; ala-L-glu-L; Nitrate; XAN; D-Glucose; gly-asp-L; D-Fructose; hexanesulfonate; Salicin; H2S2O3; Ala-His; Gly-Leu; D-Ribose; L-Aspartate; ala-L-asp-L; Maltohexaose; L-Proline; D-Mannitol; Taurine; Sorbitol; Ala-Gln; L-Isoleucine; Na+; NH3; L-Arabinose; L-Glutamine; BET; L-Leucine; Succinate; Fe(III)dicitrate; Fe2+; Isethionate; Cl-; gly-glu-L; GLUM; PPi; Arsenate; ethanesulfonate; Gly-Gln; gly-asn-L; Cd2+; Amylotriose; Cytosine; L-Cysteate; Hg2+; butanesulfonate; L-alanylglycine; MOPS; N-Acetyl-D-glucosamine; Cbl; Thiamin; Gly-Met; Uracil; Xylose; Cu2+; Pb; Co2+; TRHL; D-Mannose; Sucrose; Maltose; Gly-Phe; Urea; Putrescine; Vitamin B12r; ala-L-Thr-L; gly-pro-L; Allantoin; L-Glutamate; Ursin; Nitrite; H2O; CO2; O2; Menaquinone 7; Ca2+; 4-Hydroxybenzoate; Riboflavin; Folate; Mn2+.

Boundary reactions, cytosol_0, both ways: glycogen(n-1); Biomass.